AGORA2 Corynebacteriumruchotii ATCC 33806: Folate metabolism
Organism: Corynebacteriumruchotii ATCC 33806
20 reactions and 14 genes.
Reactions are grouped by the subsystem they have in other AGORA2 strains.

reaction | equation | compartment | EC | gene rule | PMID
4-amino-4-deoxychorismate synthase | chorismate + L-glutamine → 4-amino-4-deoxychorismate + L-glutamate | cytoplasm | 2.6.1.85 | CORMATOL_RS12520 or CORMATOL_RS03345 or CORMATOL_RS12520 | -
4-aminobenzoate synthase | 4-amino-4-deoxychorismate → 4-Aminobenzoate + H+ + Pyruvate | cytoplasm | 4.1.3.38 | CORMATOL_RS12515 or CORMATOL_RS09260 | -
dihydropteroate synthase | 2-Amino-4-hydroxy-6-hydroxymethyl-7,8-dihydropteridine + 4-Aminobenzoate → Dihydropteroate + H2O | cytoplasm | 2.5.1.15 | CORMATOL_RS08890 | -
dihydrofolate synthase | ATP + Dihydropteroate + L-glutamate → ADP + 7,8-Dihydrofolate + H+ + phosphate | cytoplasm | 6.3.2.12 | CORMATOL_RS06945 and CORMATOL_RS06945 | -
dihydrofolate reductase | 7,8-Dihydrofolate + NADP+ ⇌ Folate + NADPH | cytoplasm | 1.5.1.3 | CORMATOL_RS13070 | -
Dihydrofolate Reductase | 7,8-Dihydrofolate + H+ + NADPH ⇌ NADP+ + 5,6,7,8-Tetrahydrofolate | cytoplasm | 1.5.1.3 | CORMATOL_RS13070 | -
TetrahydrofolateL-glutamate gamma-ligase (ADP-forming) | ATP + L-glutamate + 5,6,7,8-Tetrahydrofolate → ADP + H+ + phosphate + Tetrahydrofolyl-[Glu](2) | cytoplasm | 6.3.2.17 | CORMATOL_RS06945 and CORMATOL_RS06945 | -
Formate-Tetrahydrofolate Ligase | ATP + Formate + 5,6,7,8-Tetrahydrofolate → 10-Formyltetrahydrofolate + ADP + phosphate | cytoplasm | 6.3.2.17 | CORMATOL_RS05960 | -
Folylpolyglutamate Synthetase (10Fthf) | 10-Formyltetrahydrofolate + ATP + 4 L-glutamate → 10-formyltetrahydrofolate-[Glu](5) + ADP + 3 H2O + H+ + phosphate | cytoplasm | 6.3.2.17 | CORMATOL_RS06945 and CORMATOL_RS06945 | -
Methenyltetrahydrofolate Cyclohydrolase | H2O + 5,10-Methenyltetrahydrofolate ⇌ 10-Formyltetrahydrofolate + H+ | cytoplasm | 3.5.4.9 | CORMATOL_RS05960 or (CORMATOL_RS02295 and CORMATOL_RS02295) | -
dihydropteroate synthase | 2-Amino-4-hydroxy-6-hydroxymethyl-7,8-dihydropteridine diphosphate + 4-Aminobenzoate → Dihydropteroate + Diphosphate | cytoplasm | 2.5.1.15 | CORMATOL_RS08890 | -
dihydroneopterin aldolase | Dihydroneopterin → 2-Amino-4-hydroxy-6-hydroxymethyl-7,8-dihydropteridine + glycolaldehyde | cytoplasm | 4.1.2.25 | CORMATOL_RS08895 | -
2-amino-4-hydroxy-6-hydroxymethyldihydropteridine diphosphokinase | 2-Amino-4-hydroxy-6-hydroxymethyl-7,8-dihydropteridine + ATP → 2-Amino-4-hydroxy-6-hydroxymethyl-7,8-dihydropteridine diphosphate + AMP + H+ | cytoplasm | 2.7.6.3 | CORMATOL_RS08900 | -
5-Formethyltetrahydrofolate Cyclo-Ligase | 5-formyltetrahydrofolate(2-) + ATP → ADP + 5,10-Methenyltetrahydrofolate + phosphate | cytoplasm | 6.3.3.2 | CORMATOL_RS12860 | -
Methylenetetrahydrofolate Dehydrogenase (NADP) | 5,10-Methylenetetrahydrofolate + NADP+ ⇌ 5,10-Methenyltetrahydrofolate + NADPH | cytoplasm | 1.5.1.5 | CORMATOL_RS02295 and CORMATOL_RS02295 | -
methylenetetrahydrofolate reductase NADPH2 | 5-Methyltetrahydrofolate + NADP+ ⇌ 2 H+ + 5,10-Methylenetetrahydrofolate + NADPH | cytoplasm | 1.5.1.20 | CORMATOL_RS07995 | -
GTP 7, 8-8, 9-Dihydrolase | GTP + H2O → Formamidopyrimidine nucleoside triphosphate | cytoplasm | 3.5.4.16 | CORMATOL_RS08885 | -
Formamidopyrimidine Nucleoside Triphosphate 7, 8-8, 9-Dihydrolase | Formamidopyrimidine nucleoside triphosphate + H2O → 2,5-Diaminopyrimidine nucleoside triphosphate + Formate + H+ | cytoplasm | 3.5.4.16 | CORMATOL_RS08885 | -
GTP 7, 8-8, 9-Dihydrolase | 2,5-Diaminopyrimidine nucleoside triphosphate → 2,5-Diamino-6-(5-triphosphoryl-3,4-trihydroxy-2-oxopentyl)- amino-4-oxopyrimidine | cytoplasm | 3.5.4.16 | CORMATOL_RS08885 | -
2-Amino-4-Hydroxy-6- (Erythro-1, 2, 3-Trihydroxypropyl) Dihydropteridine Triphosphate 7, 8-8, 9-Dihydrolase | 7,8-dihydroneopterin 3-triphosphate(4-) + H2O → 2,5-Diamino-6-(5-triphosphoryl-3,4-trihydroxy-2-oxopentyl)- amino-4-oxopyrimidine | cytoplasm | 3.5.4.16 | CORMATOL_RS08885 | -

Genes: CORMATOL_RS12515, CORMATOL_RS09260, CORMATOL_RS12520, CORMATOL_RS03345, CORMATOL_RS13070, CORMATOL_RS06945, CORMATOL_RS08895, CORMATOL_RS08890, CORMATOL_RS12860, CORMATOL_RS05960, CORMATOL_RS08900, CORMATOL_RS07995, CORMATOL_RS02295, CORMATOL_RS08885